Thiamine metabolism in Deferribacter desulfuricans SSM1
Subsystem of KBase model GCF_000010985.1, a genome-scale metabolic model of Deferribacter desulfuricans SSM1. It holds 5 reactions and 4 genes.
The model file names no subsystems; reactions are grouped by the subsystem or pathway that their identifiers have in BiGG, VMH, KEGG or MetaCyc, so a group may be only a fragment of its pathway.

reaction | equation | compartment | EC | gene rule | PMID
rxn02484_c0: ATP:4-amino-5-hydroxymethyl-2-methylpyrimidine 5-phosphotransferase | ATP + Toxopyrimidine <-> ADP + H+ + 4-Amino-5-phosphomethyl-2-methylpyrimidine | cytosol | 2.7.1.49 | DEFDS_RS10110 | -
rxn03108_c0: ATP:4-amino-2-methyl-5-phosphomethylpyrimidine phosphotransferase | ATP + H+ + 4-Amino-5-phosphomethyl-2-methylpyrimidine <-> ADP + 4-Amino-2-methyl-5-diphosphomethylpyrimidine | cytosol | 2.7.4.7 | DEFDS_RS10110 | -
rxn02305_c0: 2-methyl-4-amino-5-hydroxymethylpyrimidine-diphosphate:4-methyl-5-(2-phosphoethyl)-thiazole 2-methyl-4-aminopyridine-5-methenyltransferase | 4-Methyl-5--2-phosphoethyl-thiazole + 4-Amino-2-methyl-5-diphosphomethylpyrimidine <-> PPi + Thiamine phosphate | cytosol | 2.5.1.3 | DEFDS_RS08120 | -
rxn00438_c0: ATP:thiamin-phosphate phosphotransferase | ATP + H+ + Thiamine phosphate <-> ADP + TPP | cytosol | 2.7.4.16 | DEFDS_RS08125 | -
rxn03909_c0: 1-Deoxy-D-xylulose-5-phosphate pyruvate-lyase (carboxylating) | Pyruvate + H+ + Glyceraldehyde3-phosphate -> CO2 + 1-deoxy-D-xylulose5-phosphate | cytosol | 2.2.1.7 | DEFDS_RS04745 | -

Genes: DEFDS_RS08120, DEFDS_RS10110, DEFDS_RS04745, DEFDS_RS08125